One subsystem of Generated by homology with MetaCyc database (JunGeng/Microbiota-D3), a genome-scale metabolic model of Acidaminococcus fermentans DSM 20731: 8 reactions and 7 genes.

reaction | equation | compartment | EC | gene rule | PMID
fructose-1,6-bisphosphatase;fructose 1,6-bisphosphatase;fructose-1,6-biphosphate phosphatase | beta-D-fructose 1,6-bisphosphate + H2O → beta-D-fructofuranose 6-phosphate + phosphate | system | 3.1.3.11 | glpX [WP_012938962.1] or ACFER_RS09640 [WP_012939216.1] | -
transketolase;D-fructose 6-phosphate:D-glyceraldehyde-3-phosphate glycolaldehydetransferase | D-erythrose 4-phosphate + D-xylulose 5-phosphate ⇌ beta-D-fructofuranose 6-phosphate + D-glyceraldehyde 3-phosphate | system | 2.2.1.1 | tkt [WP_012937854.1] | -
glyceraldehyde-3-phosphate dehydrogenase;NAD-dependent glyceraldehyde-3-phosphate dehydrogenase;NAD+-dependent glyceraldehyde-3-phosphate dehydrogenase;glyceraldehyde 3-phosphate dehydrogenase | D-glyceraldehyde 3-phosphate + NAD+ + phosphate ⇌ 3-phospho-D-glyceroyl-phosphate + NADH + H+ | system | 1.2.1.12 | gap [WP_012938304.1] | -
phosphoglycerate kinase;3-phosphoglycerate kinase | ATP + 3-phospho-D-glycerate ⇌ ADP + 3-phospho-D-glyceroyl-phosphate | system | 2.7.2.3 | tpiA [WP_012938305.1] | -
transketolase;sedoheptulose-7-phosphate:D-glyceraldehyde-3-phosphate glycoaldehyde transferase | Sedoheptulose7-phosphate + D-glyceraldehyde 3-phosphate ⇌ ribose-5-phosphate + D-xylulose 5-phosphate | system | 2.2.1.1 | tkt [WP_012937854.1] | -
ribose-5-phosphate isomerase;ribose-5-phosphate isomerase A;ribose 5-phosphate isomerase | ribose-5-phosphate ⇌ D-ribulose 5-phosphate | system | 5.3.1.6 | rpiB [WP_012937817.1] | -
ribulose-phosphate 3-epimerase;ribulose phosphate 3-epimerase;pentose-5-phosphate 3-epimerase | D-ribulose 5-phosphate ⇌ D-xylulose 5-phosphate | system | 5.1.3.1 | rpe [WP_012937714.1] | -
triose phosphate isomerase;D-glyceraldehyde-3-phosphate aldose-ketose-isomerase;triosephosphate isomerase;triose-phosphate isomerase | D-glyceraldehyde 3-phosphate ⇌ glycerone phosphate | system | 5.3.1.1 | tpiA [WP_012938305.1] | -

Genes: gap, glpX, ACFER_RS09640, tkt, rpe, rpiB, tpiA

Subsystem: formaldehyde assimilation III (dihydroxyacetone cycle)